Vitamin B6 metabolism in Lactococcus lactis subsp cremoris SK11
Subsystem of AGORA2 Lactococcus lactis subsp cremoris SK11, a genome-scale metabolic model of Lactococcus lactis subsp cremoris SK11, version 2.01. It holds 8 reactions and 4 genes.
Reactions are grouped by the subsystem they have in other AGORA2 strains.

- D-Erythrose 4-phosphate + Water + Nicotinamide adenine dinucleotide <-> 4-Phospho-D-erythronate + 2 proton + Nicotinamide adenine dinucleotide - reduced in the cytoplasm. Erythrose 4-phosphate dehydrogenase (EC 1.2.1.72), encoded by LACR_RS12365 or LACR_RS02815.
- L-glutamate + 2-Oxo-3-hydroxy-4-phosphobutanoate <-> 2-Oxoglutarate + O-Phospho-4-hydroxy-L-threonine in the cytoplasm. O-Phospho-4-hydroxy-L-threonine:2-oxoglutarate aminotransferase (EC 2.6.1.52), encoded by LACR_RS02990.
- Water + O-Phospho-4-hydroxy-L-threonine -> 4-Hydroxy-L-threonine + hydrogenphosphate in the cytoplasm. 4-Hydroxy-L-threonine synthase (EC 4.2.3.1), encoded by LACR_RS11625.
- ATP + Pyridoxamine -> ADP + proton + Pyridoxamine 5-phosphate in the cytoplasm. Pyridoxamine Kinase (EC 2.7.1.35), no gene assigned.
- Water + O2 + Pyridoxamine 5-phosphate -> Hydrogen peroxide + Ammonium + Pyridoxal 5-phosphate in the cytoplasm. Pyridoxamine 5-Phosphate Oxidase (EC 1.4.3.5), no gene assigned.
- ATP + Pyridoxal -> ADP + proton + Pyridoxal 5-phosphate in the cytoplasm. Pyridoxal Kinase (EC 2.7.1.35), no gene assigned.
- ATP + Pyridoxine -> ADP + proton + Pyridoxine 5-phosphate in the cytoplasm. Pyridoxine Kinase (EC 2.7.1.35), no gene assigned.
- O2 + Pyridoxine 5-phosphate -> Hydrogen peroxide + Pyridoxal 5-phosphate in the cytoplasm. Pyridoxine 5-Phosphate Oxidase (EC 1.4.3.5), no gene assigned.

Genes: LACR_RS11625, LACR_RS12365, LACR_RS02815, LACR_RS02990